Galactose metabolism in an organism or community that the file does not name
Subsystem of SRR9205572.asm1 (Gibbons-Lab/2021_microbiome_course_data), a genome-scale metabolic model of an organism or community that the file does not name. It holds 6 reactions and 3 genes.
The model file names no subsystems; reactions are grouped by the subsystem or pathway that their identifiers have in BiGG, VMH, KEGG or MetaCyc, so a group may be only a fragment of its pathway.

reaction | equation | compartment | EC | gene rule | PMID
Galactose-6-phosphate isomerase | D-Galactose 6-phosphate <=> D-Tagatose 6-phosphate | cytosol | - | - | -
CT6PT | CTP + D-Tagatose 6-phosphate => CDP + H+ + D-Tagatose 1,6-biphosphate | cytosol | - | k141_103_95 | -
UT6PT | D-Tagatose 6-phosphate + UTP => H+ + D-Tagatose 1,6-biphosphate + UDP | cytosol | - | k141_103_95 | -
Aldose 1-epimerase (galactose) | Beta D-Galactose => D-Galactose | cytosol | 5.1.3.3 | k141_60_3 | -
Galactose 1 phosphate uridylyltransferase | Alpha-D-Galactose 1-phosphate + H+ + UTP <=> Diphosphate + UDPgalactose | cytosol | 2.7.7.10, 2.7.7.64 | - | -
Raffinose galactohydrolase | H2O + Raffinose => D-Galactose + Sucrose | cytosol | 3.2.1.22 | k141_60_58 | -

Genes: k141_103_95, k141_60_3, k141_60_58